One subsystem of 328814.965 (emmamglass/ProbioticsAndWomensHealth), a genome-scale metabolic model of Alistipes shahii: 21 reactions and 25 genes.
The model file names no subsystems; reactions are grouped by the subsystem or pathway that their identifiers have in BiGG, VMH, KEGG or MetaCyc, so a group may be only a fragment of its pathway.
The model names genes by KEGG entries, such as ash:AL1_26830. These are probably homologs, not this organism's own genes.

reaction | equation | compartment | EC | gene rule | PMID
L-Serine hydro-lyase (deaminating) | L-Serine ⇌ Dehydroalanine + H2O | cytosol | 4.3.1.17 | ash:AL1_26830 | -
5'-methylthioadenosine nucleosidase | 5-Methylthioadenosine + H2O ⇌ 5-Methylthio-D-ribose + Adenine | cytosol | 3.2.2.16, 3.2.2.9 | cbat:M666_14645 | -
S-Adenosyl-L-homocysteine homocysteinylribohydrolase | H2O + S-Adenosyl-homocysteine ⇌ S-Ribosylhomocysteine + Adenine | cytosol | 3.2.2.9 | cbat:M666_14645 | -
Serine Acetyltransferase | Acetyl-CoA + L-Serine ⇌ O-Acetyl-L-serine + CoA | cytosol | 2.3.1.30 | bsym:CIT39_05030 or buy:D8S85_03815 or psm:PSM_A1268 | -
O3-Acetyl-L-serine acetate-lyase (adding hydrogen sulfide) | H2S2O3 + O-Acetyl-L-serine ⇌ S-sulfocysteine + Acetate + H+ | cytosol | 2.5.1.47, 2.5.1.48 | ash:AL1_31960 | -
Cysteine Synthase | H2S + O-Acetyl-L-serine → Acetate + L-Cysteine | cytosol | 2.5.1.47, 2.5.1.65 | pfla:Pflav_073950 | -
CGT | Mercaptopyruvate + L-Glutamate ⇌ 2-Oxoglutarate + L-Cysteine | cytosol | 2.6.1.1, 2.6.1.3 | ash:AL1_26810 or mwo:MWSIV6_0426 | -
2-keto-4-methylthiobutyrate transamination | 4-methylthio 2-oxobutyrate + L-Glutamate ⇌ 2-Oxoglutarate + L-Methionine | cytosol | 2.6.1.5, 2.6.1.57 | mdv:C5Q96_00430 | -
L-Cysteate:2-oxoglutarate aminotransferase | 2-Oxoglutarate + L-Cysteate ⇌ 3-Sulfopyruvate + L-Glutamate | cytosol | 2.6.1.1 | ash:AL1_26810 or mwo:MWSIV6_0426 | -
3-Sulfino-L-Alanine:2-Oxoglutarate Aminotransferase | 2-Oxoglutarate + 3-Sulfinoalanine ⇌ 3-Sulfinopyruvate + L-Glutamate | cytosol | 2.6.1.1 | ash:AL1_26810 or mwo:MWSIV6_0426 | -
(R)-2-hydroxyacid:NAD+ oxidoreductase | (2R)-3-Sulfolactate + NAD ⇌ NADH + H+ + 3-Sulfopyruvate | cytosol | 1.1.1.272, 1.1.1.337 | ash:AL1_22080 or afd:Alfi_0936 | -
Methionine Adenosyltransferase | L-Methionine + H2O + ATP → Phosphate + PPi + S-Adenosyl-L-methionine + H+ | cytosol | 2.5.1.6 | ash:AL1_25380 | -
DNA (cytosine-5-)-methyltransferase | DNA cytosine + S-Adenosyl-L-methionine ⇌ DNA 5-methylcytosine + S-Adenosyl-homocysteine + H+ | cytosol | 2.1.1.37 | dun:FDZ78_11650 or ank:AnaeK_3948 or sgq:SGLAD_v1c04160 or mani:DP067_03585 or gle:CJD39_08640 | -
ADENOSYLHOMOCYSTEINASE-RXN | H2O + S-Adenosyl-homocysteine ⇌ Homocysteine + Adenosine | cytosol | 3.3.1.1 | ash:AL1_29600 | -
5-Methyltetrahydrofolate:L-homocysteine S-methyltransferase | Homocysteine + 5-Methyltetrahydrofolate ⇌ L-Methionine + Tetrahydrofolate | cytosol | 2.1.1.13 | ash:AL1_25320 or daa:AKL17_2636 | -
L-Cysteine Hydrogen-Sulfide-Lyase (Deaminating; Pyruvate-Forming) | H2O + L-Cysteine → NH3 + Pyruvate + H+ + H2S | cytosol | 4.1.99.1, 4.4.1.1, 4.4.1.28 | mja:MJ_1025 or ash:AL1_04650 | -
L-Cystine L-Cysteine-Lyase (Deaminating) | L-Cystine + H2O ⇌ Thiocysteine + NH3 + Pyruvate | cytosol | 4.4.1.1, 4.4.1.8 | ash:AL1_04650 | -
O-Acetyl-L-Homoserine:Hydrogen Sulfide S-(3-Amino-3-Carboxypropyl)Transferase | O-Acetyl-L-homoserine + H2S → Acetate + Homocysteine | cytosol | 2.5.1.49, 4.2.99.10 | aok:A3BBH6_28620 | -
Beta-cystathionase | (2R)-2-azaniumyl-4-{[(2R)-2-azaniumyl-2-carboxylatoethyl]sulfanyl}butanoate + H2O → NH3 + Pyruvate + Homocysteine | cytosol | 4.4.1.8 | ash:AL1_04650 | -
Homoserine O-Succinyltransferase | Succinyl-CoA + L-Homoserine → O-Succinyl-L-homoserine + CoA | cytosol | 2.3.1.46 | afd:Alfi_3250 | -
Acetyl-CoA:L-homoserine O-acetyltransferase | Acetyl-CoA + L-Homoserine → CoA + O-Acetyl-L-homoserine | cytosol | 2.3.1.31 | afd:Alfi_3250 | -

Genes: dun:FDZ78_11650, ank:AnaeK_3948, sgq:SGLAD_v1c04160, mani:DP067_03585, gle:CJD39_08640, ash:AL1_25380, ash:AL1_26830, mdv:C5Q96_00430, cbat:M666_14645, bsym:CIT39_05030, buy:D8S85_03815, psm:PSM_A1268, ash:AL1_26810, mwo:MWSIV6_0426, mja:MJ_1025, ash:AL1_04650, ash:AL1_22080, afd:Alfi_0936, ash:AL1_25320, daa:AKL17_2636, ash:AL1_29600, ash:AL1_31960, aok:A3BBH6_28620, pfla:Pflav_073950, afd:Alfi_3250

Subsystem: Cysteine and methionine metabolism